Model Exported from COBRA Toolbox (emilpaulitz/PCM): Tryptophan metabolism
Organism: an organism or community that the file does not name
6 reactions and 36 genes.

- Serotonin + 5-Methyltetrahydrofolate => 2 H+, proton + 5,6,7,8-Tetrahydrofolate + 5-Methoxytryptamine in the chloroplast. serotonin O-methyltransferase (EC 2.1.1.-), encoded by lcl_VAHF01000001.1_prot_TXG73478.1_2057 or lcl_VAHF01000004.1_prot_TXG63728.1_1304. Imported from aragem model, gpr from Uniprot
- NAD+ + CoA + 3 H+, proton + 2-Oxoadipate => NADH + CO2, carbon dioxide + Glutaryl-CoA in the chloroplast. 2-oxoadipate dehydrogenase complex (EC 1.2.1.-), encoded by lcl_VAHF01000009.1_prot_TXG54988.1_1475 or lcl_VAHF01000010.1_prot_TXG51895.1_78 or lcl_VAHF01000011.1_prot_TXG50340.1_182. Imported from aragem model, gpr from Uniprot
- 2 [FA0705] CoA 2:0 [Acetyl coenzyme A] + 4 H+, proton <=> CoA + Acetoacetyl-CoA in the chloroplast. acetyl-CoA:acetyl-CoA C-acetyltransferase (EC 2.3.1.16, 2.3.1.9), encoded by lcl_VAHF01000009.1_prot_TXG55556.1_2043. Evidence and GPR from Uniprot or BRENDA
- H2O, water + H+, proton + (Indol-3-yl)acetamide => Ammonia + Indole-3-acetate in the chloroplast. indole-3-acetamide amidohydrolase (EC 3.5.1.4), encoded by GRMZM2G022192_T01.CDS or GRMZM5G819320_T01.CDS or GRMZM2G022192_T03.CDS or GRMZM5G819320_T02.CDS or GRMZM2G022192_T02.CDS or GRMZM2G443495_T02.CDS or GRMZM2G053466_T07.CDS or GRMZM2G169087_T01.CDS or GRMZM2G117614_T01.CDS or GRMZM2G053466_T08.CDS or GRMZM2G117614_T04.CDS or GRMZM2G111309_T01.CDS or GRMZM2G053466_T04.CDS or GRMZM2G443495_T04.CDS or GRMZM2G443495_T05.CDS or GRMZM2G159542_T02.CDS or GRMZM2G117614_T03.CDS or GRMZM2G443495_T01.CDS or GRMZM2G053466_T03.CDS or GRMZM2G159542_T01.CDS or GRMZM2G053466_T01.CDS or GRMZM2G053466_T02.CDS or GRMZM2G103825_T01.CDS or GRMZM2G023023_T01.CDS or GRMZM2G053466_T06.CDS or GRMZM2G443495_T03.CDS or GRMZM2G117614_T02.CDS or GRMZM2G053466_T05.CDS. Evidence and GPR from Uniprot or BRENDA
- 3-Hydroxyanthranilate => CO2, carbon dioxide + 2-Aminophenol in the chloroplast. rxn01931 (EC 4.1.1.-), encoded by lcl_VAHF01000001.1_prot_TXG73371.1_1950 or rbcL_ribulose. Imported from aragem model, gpr from Uniprot
- H2O, water + O2, oxygen + 5-Hydroxyindoleacetaldehyde => Hydrogen peroxide + 5-Hydroxyindoleacetate in the chloroplast. 5-hydroxyindoleacetaldehyde:oxygen oxidoreductase (EC 1.2.3.1), encoded by unknown gene. Evidence and GPR from Uniprot or BRENDA

Genes: lcl_VAHF01000009.1_prot_TXG54988.1_1475, lcl_VAHF01000010.1_prot_TXG51895.1_78, lcl_VAHF01000011.1_prot_TXG50340.1_182, lcl_VAHF01000001.1_prot_TXG73478.1_2057, lcl_VAHF01000004.1_prot_TXG63728.1_1304, lcl_VAHF01000001.1_prot_TXG73371.1_1950, rbcL_ribulose, lcl_VAHF01000009.1_prot_TXG55556.1_2043, GRMZM2G022192_T01.CDS, GRMZM5G819320_T01.CDS, GRMZM2G022192_T03.CDS, GRMZM5G819320_T02.CDS, GRMZM2G022192_T02.CDS, GRMZM2G443495_T02.CDS, GRMZM2G053466_T07.CDS, GRMZM2G169087_T01.CDS, GRMZM2G117614_T01.CDS, GRMZM2G053466_T08.CDS, GRMZM2G117614_T04.CDS, GRMZM2G111309_T01.CDS, GRMZM2G053466_T04.CDS, GRMZM2G443495_T04.CDS, GRMZM2G443495_T05.CDS, GRMZM2G159542_T02.CDS, GRMZM2G117614_T03.CDS, GRMZM2G443495_T01.CDS, GRMZM2G053466_T03.CDS, GRMZM2G159542_T01.CDS, GRMZM2G053466_T01.CDS, GRMZM2G053466_T02.CDS, GRMZM2G103825_T01.CDS, GRMZM2G023023_T01.CDS, GRMZM2G053466_T06.CDS, GRMZM2G443495_T03.CDS, GRMZM2G117614_T02.CDS, GRMZM2G053466_T05.CDS